PHAs Metabolism in an organism or community that the file does not name
Subsystem of SRR9205817.asm1 (Gibbons-Lab/2021_microbiome_course_data), a genome-scale metabolic model of an organism or community that the file does not name. It holds 95 reactions and 4 genes.
The model file names no subsystems; reactions are grouped by the subsystem or pathway that their identifiers have in BiGG, VMH, KEGG or MetaCyc, so a group may be only a fragment of its pathway.

- (R)-3-Hydroxyoctanoyl-[acyl-carrier protein] + CoA <=> Acyl carrier protein + (R)-Hydroxyoctanoyl-CoA in the cytosol. 3 Hydroxyacyl ACPCoA Transacylase, no gene assigned. MetaNetX MNXR94875.
- (R)-Hydroxyoctanoyl-CoA <=> H2O + Trans-Oct-2-enoyl-CoA in the cytosol. 3 hydroxyacyl Coa dehydratase   3R  3 hydroxyoctanoyl CoA, encoded by k141_146_48.
- (R)-Hydroxyoctanoyl-CoA + H2O => 3 hydroxyoctanoic acid + CoA + H+ in the cytosol. R hydroxy acyl CoA thioesterase  C80, no gene assigned.
- 3 hydroxyoctanoic acid + ATP + CoA => (R)-Hydroxyoctanoyl-CoA + AMP + Diphosphate in the cytosol. R 3 Hydroxyacid Acyl CoA Synthetase  C80, encoded by k141_133_8 or k141_76_107.
- 3-Oxooctanoyl-CoA + H+ + NADPH <=> (R)-Hydroxyoctanoyl-CoA + NADP+ in the cytosol. 3R  3 Hydroxyacyl CoANADP oxidoreductase (EC 1.1.1.36), encoded by k141_34_24. MetaNetX MNXR104024.
- ATP + (R)-3-Hydroxybutanoate + CoA => (R)-3-Hydroxybutyryl-CoA + AMP + Diphosphate in the cytosol. R 3 Hydroxyacid Acyl CoA Synthetase  C40, encoded by k141_133_8 or k141_76_107.
- 3-Oxodecanoyl-CoA + H+ + NADPH <=> (R)-Hydroxydecanoyl-CoA + NADP+ in the cytosol. 3R  3 Hydroxyacyl CoANADP oxidoreductase (EC 1.1.1.36), encoded by k141_34_24. MetaNetX MNXR104020.
- (R)-Hydroxydecanoyl-CoA <=> Trans-Dec-2-enoyl-CoA + H2O in the cytosol. 3 hydroxyacyl Coa dehydratase   3R  3 hydroxydecanoyl CoA, encoded by k141_146_48.
- (R)-Hydroxydecanoyl-CoA + H2O => 3 hydroxydecanoic acid + CoA + H+ in the cytosol. R hydroxy acyl CoA thioesterase  C100, no gene assigned.
- 3 hydroxydecanoic acid + ATP + CoA => (R)-Hydroxydecanoyl-CoA + AMP + Diphosphate in the cytosol. R 3 Hydroxyacid Acyl CoA Synthetase  C100, encoded by k141_133_8 or k141_76_107.
- 3 oxo 4Z decenoyl CoA + H+ + NADPH <=> 3 Hydroxy 4Z decenoyl CoA + NADP+ in the cytosol. 3R  3 Hydroxyacyl CoANADP oxidoreductase, encoded by k141_34_24.
- 3 Hydroxy 4Z decenoyl CoA <=> 2 trans 4 cis decadienoyl CoA + H2O in the cytosol. 3 hydroxyacyl Coa dehydratase   R  3 hydroxy  4Z  decenyl CoA, encoded by k141_146_48.
- 3 Hydroxy 4Z decenoyl CoA + H2O => 3 Hydroxy 4Z decenic acid + CoA + H+ in the cytosol. R hydroxy phenyl acyl CoA thioesterase  C101, no gene assigned.
- 3 Hydroxy 4Z decenic acid + ATP + CoA => 3 Hydroxy 4Z decenoyl CoA + AMP + Diphosphate in the cytosol. R 3 Hydroxyacid Acyl CoA Synthetase  C101, encoded by k141_133_8 or k141_76_107.
- 3-Oxododecanoyl-CoA + H+ + NADPH <=> (R)-3-Hydroxydodecanoyl-CoA + NADP+ in the cytosol. R  Hydroxyacyl CoANADP oxidoreductase, encoded by k141_34_24. Rhea 45848, 45849; MetaNetX MNXR104021.
- (R)-3-Hydroxydodecanoyl-CoA <=> Trans-Dodec-2-enoyl-CoA + H2O in the cytosol. 3 hydroxyacyl Coa dehydratase   3R  3 hydroxydodecanoyl CoA, encoded by k141_146_48.
- (R)-3-Hydroxydodecanoyl-CoA + H2O => 3 Hydroxydodecanoic acid + CoA + H+ in the cytosol. R hydroxy acyl CoA thioesterase  C120, no gene assigned.
- 3 Hydroxydodecanoic acid + ATP + CoA => (R)-3-Hydroxydodecanoyl-CoA + AMP + Diphosphate in the cytosol. R 3 Hydroxyacid Acyl CoA Synthetase  C120, encoded by k141_133_8 or k141_76_107.
- 3 oxo 5Z dodedecenyl CoA + H+ + NADPH <=> (R)-Hydroxydodecanoyl-5-en-CoA + NADP+ in the cytosol. R  Hydroxyacyl CoANADP oxidoreductase, encoded by k141_34_24.
- (R)-Hydroxydodecanoyl-5-en-CoA <=> Trans cis dodedeca 2 5 dienoyl CoA + H2O in the cytosol. 3 hydroxyacyl Coa dehydratase   3R  3 hydroxy  5Z  dodedecenyl CoA, encoded by k141_146_48.
- (R)-Hydroxydodecanoyl-5-en-CoA + H2O => 3 Hydroxydodecanoic 5 en acid + CoA + H+ in the cytosol. R hydroxy acyl CoA thioesterase  C121, no gene assigned.
- 3 Hydroxydodecanoic 5 en acid + ATP + CoA => (R)-Hydroxydodecanoyl-5-en-CoA + AMP + Diphosphate in the cytosol. R 3 Hydroxyacid Acyl CoA Synthetase  C121, encoded by k141_133_8 or k141_76_107.
- 3 oxo 6Z dodedecenyl CoA + H+ + NADPH <=> 3 hydroxy 6Z dodedecenyl CoA + NADP+ in the cytosol. R  Hydroxyacyl CoANADP oxidoreductase, encoded by k141_34_24.
- 3 hydroxy 6Z dodedecenyl CoA <=> Trans cis dodedec 2 6 dienoyl CoA + H2O in the cytosol. 3 hydroxyacyl Coa dehydratase   R  3 hydroxy  6Z  dodedecenyl CoA, encoded by k141_146_48.
- 3 hydroxy 6Z dodedecenyl CoA + H2O => 3 Hydroxydodecanoic 6 en acid + CoA + H+ in the cytosol. R hydroxy acyl CoA thioesterase  C121d6, no gene assigned.
- 3 Hydroxydodecanoic 6 en acid + ATP + CoA => 3 hydroxy 6Z dodedecenyl CoA + AMP + Diphosphate in the cytosol. R 3 Hydroxyacid Acyl CoA Synthetase  C121d6, encoded by k141_133_8 or k141_76_107.
- 3-Oxotetradecanoyl-CoA + H+ + NADPH <=> (R)-3-hydroxytetradecanoyl-coa + NADP+ in the cytosol. 3R  3 Hydroxyacyl CoANADP oxidoreductase (EC 1.1.1.36), encoded by k141_34_24. MetaNetX MNXR104022.
- (R)-3-hydroxytetradecanoyl-coa <=> H2O + Trans-Tetradec-2-enoyl-CoA in the cytosol. 3 hydroxyacyl Coa dehydratase   3R  3 hydroxytetradecanoyl CoA, encoded by k141_146_48.
- (R)-3-hydroxytetradecanoyl-coa + H2O => 3 Hydroxytetradecanoic acid + CoA + H+ in the cytosol. R hydroxy acyl CoA thioesterase  C140, no gene assigned.
- 3 Hydroxytetradecanoic acid + ATP + CoA => (R)-3-hydroxytetradecanoyl-coa + AMP + Diphosphate in the cytosol. R 3 Hydroxyacid Acyl CoA Synthetase  C140, encoded by k141_133_8 or k141_76_107.
- 3 oxo 5Z tetradecenyl CoA + H+ + NADPH <=> 3 hydroxy 5Z tetradecenyl CoA + NADP+ in the cytosol. R  Hydroxyacyl CoANADP oxidoreductase, encoded by k141_34_24.
- 3 hydroxy 5Z tetradecenyl CoA <=> H2O + Trans cis tetradeca 2 5 dienoyl CoA in the cytosol. 3 hydroxyacyl Coa dehydratase   3R  3 hydroxy  5Z  tetradecenyl CoA, encoded by k141_146_48.
- 3 hydroxy 5Z tetradecenyl CoA + H2O => 3 hydroxy 5Z tetradecenic acid + CoA + H+ in the cytosol. R hydroxy acyl CoA thioesterase  C141, no gene assigned.
- 3 hydroxy 5Z tetradecenic acid + ATP + CoA => 3 hydroxy 5Z tetradecenyl CoA + AMP + Diphosphate in the cytosol. R 3 Hydroxyacid Acyl CoA Synthetase  C141, encoded by k141_133_8 or k141_76_107.
- 3 oxo 7Z tetradecenyl CoA + H+ + NADPH <=> (R)-3-hydroxy-cis-myristol-7-eoyl-CoA + NADP+ in the cytosol. R  Hydroxyacyl CoANADP oxidoreductase, encoded by k141_34_24.
- (R)-3-hydroxy-cis-myristol-7-eoyl-CoA <=> H2O + Trans cis tetradeca 2 7 dienoyl CoA in the cytosol. 3 hydroxyacyl Coa dehydratase   3R  3 hydroxy  7Z  tetradecenyl CoA, encoded by k141_146_48.
- (R)-3-hydroxy-cis-myristol-7-eoyl-CoA + H2O => 3 hydroxy cis myristol 7 en + CoA + H+ in the cytosol. R hydroxy acyl CoA thioesterase  C141, no gene assigned.
- 3 hydroxy cis myristol 7 en + ATP + CoA => (R)-3-hydroxy-cis-myristol-7-eoyl-CoA + AMP + Diphosphate in the cytosol. R 3 Hydroxyacid Acyl CoA Synthetase  C141, encoded by k141_133_8 or k141_76_107.
- 3 oxo 5Z 8Z tetradec dienyl CoA + H+ + NADPH <=> 3 hydroxy 5Z 8Z tetradecedienyl CoA + NADP+ in the cytosol. R  Hydroxyacyl CoANADP oxidoreductase, encoded by k141_34_24.
- 3 hydroxy 5Z 8Z tetradecedienyl CoA <=> H2O + Trans cis cis tetradec 2 5 8 trienoyl CoA in the cytosol. 3 hydroxyacyl Coa dehydratase   3R  3 hydroxy 5Z 8Z  tetradecedienyl CoA, encoded by k141_146_48.
- 3 hydroxy 5Z 8Z tetradecedienyl CoA + H2O => 3 hydroxy 5Z 8Z tetradecedienic acid + CoA + H+ in the cytosol. R hydroxy acyl CoA thioesterase  C142, no gene assigned.
- 3 hydroxy 5Z 8Z tetradecedienic acid + ATP + CoA => 3 hydroxy 5Z 8Z tetradecedienyl CoA + AMP + Diphosphate in the cytosol. R 3 Hydroxyacid Acyl CoA Synthetase  C142, encoded by k141_133_8 or k141_76_107.
- 3-Oxohexanoyl-CoA + H+ + NADPH <=> (R)-Hydroxyhexanoyl-CoA + NADP+ in the cytosol. 3R  3 Hydroxyacyl CoANADP oxidoreductase (EC 1.1.1.36), encoded by k141_34_24. MetaNetX MNXR104023.
- (R)-Hydroxyhexanoyl-CoA <=> H2O + Trans-Hex-2-enoyl-CoA in the cytosol. 3 hydroxyacyl Coa dehydratase   3R  3 hydroxyhexanoyl CoA, encoded by k141_146_48.
- (R)-Hydroxyhexanoyl-CoA + H2O => 3 hydroxyhexanoic acid + CoA + H+ in the cytosol. R hydroxy acyl CoA thioesterase  C60, no gene assigned.
- 3 hydroxyhexanoic acid + ATP + CoA => (R)-Hydroxyhexanoyl-CoA + AMP + Diphosphate in the cytosol. R 3 Hydroxyacid Acyl CoA Synthetase  C60, encoded by k141_133_8 or k141_76_107.
- 3 oxoheptanoyl CoA + H+ + NADPH <=> 3 Hydroxyheptanoyl CoA + NADP+ in the cytosol. 3R  3 Hydroxyacyl CoANADP oxidoreductase, encoded by k141_34_24.
- 3 Hydroxyheptanoyl CoA <=> H2O + Hep 2 enoyl CoA in the cytosol. 3 hydroxyacyl Coa dehydratase   3R  3 hydroxyheptanoyl CoA, encoded by k141_146_48.
- 3 Hydroxyheptanoyl CoA + H2O => 3 hydroxyheptanoic acid + CoA + H+ in the cytosol. R hydroxy acyl CoA thioesterase  C70, no gene assigned.
- 3 hydroxyheptanoic acid + ATP + CoA => 3 Hydroxyheptanoyl CoA + AMP + Diphosphate in the cytosol. R 3 Hydroxyacid Acyl CoA Synthetase  C70, encoded by k141_133_8 or k141_76_107.
- 3 Oxononanoyl CoA + H+ + NADPH <=> 3 Hydroxynonanoyl CoA + NADP+ in the cytosol. 3R  3 Hydroxyacyl CoANADP oxidoreductase, encoded by k141_34_24.
- 3 Hydroxynonanoyl CoA <=> H2O + Nona 2 enoyl CoA in the cytosol. 3 hydroxyacyl Coa dehydratase   3R  3 hydroxynonanoyl CoA, encoded by k141_146_48.
- 3 Hydroxynonanoyl CoA + H2O => 3 hydroxynonanoic acid + CoA + H+ in the cytosol. R hydroxy acyl CoA thioesterase  C90, no gene assigned.
- 3 hydroxynonanoic acid + ATP + CoA => 3 Hydroxynonanoyl CoA + AMP + Diphosphate in the cytosol. R 3 Hydroxyacid Acyl CoA Synthetase  C90, encoded by k141_133_8 or k141_76_107.
- 3 Oxophenyldecanoyl CoA + H+ + NADPH <=> 3 Hydroxyphenyldecanoyl CoA + NADP+ in the cytosol. R  Hydroxyacyl CoANADP oxidoreductase, encoded by k141_34_24.
- 3 Hydroxyphenyldecanoyl CoA <=> H2O + Phenyl deca 2 enoyl CoA in the cytosol. 3 hydroxyacyl Coa dehydratase   3R  3 hydroxyphenyldecanoyl CoA, encoded by k141_146_48.
- 3 Hydroxyphenyldecanoyl CoA + H2O => 3 Hydroxy 10 phenyldecanoic acid + CoA + H+ in the cytosol. R hydroxy phenyl acyl CoA thioesterase  Phenyl C100, no gene assigned.
- 3 Hydroxy 10 phenyldecanoic acid + ATP + CoA => 3 Hydroxyphenyldecanoyl CoA + AMP + Diphosphate in the cytosol. R 3 Hydroxyacid Acyl CoA Synthetase  Phenyl C100, encoded by k141_133_8.
- 3 Oxophenylbutanoyl CoA + H+ + NADPH <=> 3 Hydroxyphenylbutanoyl CoA + NADP+ in the cytosol. R  Hydroxyacyl CoANADP oxidoreductase, encoded by k141_34_24.
- 3 Hydroxyphenylbutanoyl CoA <=> H2O + 4 Phenyl but 2 enoyl CoA in the cytosol. 3 hydroxyacyl Coa dehydratase   3R  3 hydroxyphenylbutanoyl CoA, encoded by k141_146_48.
- 3 Hydroxyphenylbutanoyl CoA + H2O => 3 Hydroxyphenylbutanoic acid + CoA + H+ in the cytosol. R hydroxy phenyl acyl CoA thioesterase  Phenyl C40, no gene assigned.
- 3 Hydroxyphenylbutanoic acid + ATP + CoA => 3 Hydroxyphenylbutanoyl CoA + AMP + Diphosphate in the cytosol. R 3 Hydroxyacid Acyl CoA Synthetase  Phenyl C40, encoded by k141_133_8.
- 3 Oxophenylpentanoyl CoA + H+ + NADPH <=> 3 Hydroxyphenylpentanoyl CoA + NADP+ in the cytosol. R  Hydroxyacyl CoANADP oxidoreductase, encoded by k141_34_24.
- 3 Hydroxyphenylpentanoyl CoA <=> H2O + Phenyl pent 2 enoyl CoA in the cytosol. 3 hydroxyacyl Coa dehydratase   3R  3 hydroxyphenylpentanoyl CoA, encoded by k141_146_48.
- 3 Hydroxyphenylpentanoyl CoA + H2O => 3 Hydroxy 5 phenylpentanoic acic + CoA + H+ in the cytosol. R hydroxy phenyl acyl CoA thioesterase  Phenyl C50, no gene assigned.
- 3 Hydroxy 5 phenylpentanoic acic + ATP + CoA => 3 Hydroxyphenylpentanoyl CoA + AMP + Diphosphate in the cytosol. R 3 Hydroxyacid Acyl CoA Synthetase  Phenyl C50, encoded by k141_133_8.
- 3 Oxophenylhexanoyl CoA + H+ + NADPH <=> 3 Hydroxyphenylhexanoyl CoA + NADP+ in the cytosol. R  Hydroxyacyl CoANADP oxidoreductase, encoded by k141_34_24.
- 3 Hydroxyphenylhexanoyl CoA <=> H2O + Phenyl hexa 2 enoyl CoA in the cytosol. 3 hydroxyacyl Coa dehydratase   3R  3 hydroxyphenylhexanoyl CoA, encoded by k141_146_48.
- 3 Hydroxyphenylhexanoyl CoA + H2O => 3 Hydroxy 6 phenylhexanoic acid + CoA + H+ in the cytosol. R hydroxy phenyl acyl CoA thioesterase  Phenyl C60, no gene assigned.
- 3 Hydroxy 6 phenylhexanoic acid + ATP + CoA => 3 Hydroxyphenylhexanoyl CoA + AMP + Diphosphate in the cytosol. R 3 Hydroxyacid Acyl CoA Synthetase  Phenyl C60, encoded by k141_133_8.
- 3 Oxophenylheptanoyl CoA + H+ + NADPH <=> 3 Hydroxyphenylheptanoyl CoA + NADP+ in the cytosol. R  Hydroxyacyl CoANADP oxidoreductase, encoded by k141_34_24.
- 3 Hydroxyphenylheptanoyl CoA <=> H2O + Phenyl hepta 2 enoyl CoA in the cytosol. 3 hydroxyacyl Coa dehydratase   3R  3 hydroxyphenylheptanoyl CoA, encoded by k141_146_48.
- 3 Hydroxyphenylheptanoyl CoA + H2O => 3 Hydroxy 7 phenylheptanoic acid + CoA + H+ in the cytosol. R hydroxy phenyl acyl CoA thioesterase  Phenyl C70, no gene assigned.
- 3 Hydroxy 7 phenylheptanoic acid + ATP + CoA => 3 Hydroxyphenylheptanoyl CoA + AMP + Diphosphate in the cytosol. R 3 Hydroxyacid Acyl CoA Synthetase  Phenyl C70, encoded by k141_133_8.
- 3 Oxophenyloctanoyl CoA + H+ + NADPH <=> 3 Hydroxyphenyloctanoyl CoA + NADP+ in the cytosol. R  Hydroxyacyl CoANADP oxidoreductase, encoded by k141_34_24.
- 3 Hydroxyphenyloctanoyl CoA <=> H2O + Phenyl octa 2 enoyl CoA in the cytosol. 3 hydroxyacyl Coa dehydratase   3R  3 hydroxyphenyloctanoyl CoA, encoded by k141_146_48.
- 3 Hydroxyphenyloctanoyl CoA + H2O => 3 Hydroxy 8 phenyloctanoic acid + CoA + H+ in the cytosol. R hydroxy phenyl acyl CoA thioesterase  Phenyl C80, no gene assigned.
- 3 Hydroxy 8 phenyloctanoic acid + ATP + CoA => 3 Hydroxyphenyloctanoyl CoA + AMP + Diphosphate in the cytosol. R 3 Hydroxyacid Acyl CoA Synthetase  Phenyl C80, encoded by k141_133_8.
- 3 Oxophenylnonanoyl CoA + H+ + NADPH <=> 3 Hydroxyphenylnonanoyl CoA + NADP+ in the cytosol. R  Hydroxyacyl CoANADP oxidoreductase, encoded by k141_34_24.
- 3 Hydroxyphenylnonanoyl CoA <=> H2O + Phenyl nona 2 enoyl CoA in the cytosol. 3 hydroxyacyl Coa dehydratase   3R  3 hydroxyphenylnonanoyl CoA, encoded by k141_146_48.
- 3 Hydroxyphenylnonanoyl CoA + H2O => 3 Hydroxy 9 phenylnonanoic acid + CoA + H+ in the cytosol. R hydroxy phenyl acyl CoA thioesterase  Phenyl C90, no gene assigned.
- 3 Hydroxy 9 phenylnonanoic acid + ATP + CoA => 3 Hydroxyphenylnonanoyl CoA + AMP + Diphosphate in the cytosol. R 3 Hydroxyacid Acyl CoA Synthetase  Phenyl C90, encoded by k141_133_8.
- 3 Oxo 6 acetylthiohexanoyl CoA + H+ + NADPH <=> 3 Hydroxy 6 acetylthiohexanoyl CoA + NADP+ in the cytosol. R  Hydroxyacyl CoANADP oxidoreductase, encoded by k141_34_24.
- 3 Hydroxy 6 acetylthiohexanoyl CoA <=> 6 acetylthiohex 2 enoyl CoA + H2O in the cytosol. 3 hydroxyacyl Coa dehydratase   3R  3 hydroxy 6 acetylthiohexanoyl CoA, encoded by k141_146_48.
- 3 Hydroxy 6 acetylthiohexanoyl CoA + H2O => 3 Hydroxy 6acetylthiohexanoic acid + CoA + H+ in the cytosol. R hydroxy acetylthio acyl CoA thioesterase  Acetylthio C60, no gene assigned.
- 3 Hydroxy 6acetylthiohexanoic acid + ATP + CoA => 3 Hydroxy 6 acetylthiohexanoyl CoA + AMP + Diphosphate in the cytosol. R 3 Hydroxyacid Acyl CoA Synthetase  Acetylthio C60, encoded by k141_133_8.
- 3 Hydroxyhexadecanoic acid + ATP + CoA => 3 Hydroxyhexadecanoyl CoA + AMP + Diphosphate in the cytosol. R 3 Hydroxyacid Acyl CoA Synthetase  C160, encoded by k141_133_8 or k141_76_107.
- 3 Hydroxyhexadecanoyl CoA <=> H2O + Trans-Hexadec-2-enoyl-CoA in the cytosol. 3 hydroxyacyl Coa dehydratase   3R  3 hydroxyhexadecanoyl CoA, encoded by k141_146_48.
- 3 Hydroxyhexadecanoyl CoA + H2O => 3 Hydroxyhexadecanoic acid + CoA + H+ in the cytosol. R hydroxy acyl CoA thioesterase  C160, no gene assigned.
- 3 Hydroxypentanoic acid + ATP + CoA => 3 Hydroxpypentoyl CoA + AMP + Diphosphate in the cytosol. R 3 Hydroxyacid Acyl CoA Synthetase  C50, encoded by k141_133_8 or k141_76_107.
- 3 Hydroxpypentoyl CoA <=> H2O + Pent-2-enoyl-CoA in the cytosol. 3 hydroxyacyl Coa dehydratase   3R  3 hydroxypentanoyl CoA, encoded by k141_146_48.
- 3 Hydroxpypentoyl CoA + H2O => 3 Hydroxypentanoic acid + CoA + H+ in the cytosol. R hydroxy acyl CoA thioesterase  C50, no gene assigned.
- 3 Hydroxy 4 acetylthiobutanoic acid + ATP + CoA => 3 Hydroxy 4 acetylthiobutanyl CoA + AMP + Diphosphate in the cytosol. R 3 Hydroxyacid Acyl CoA Synthetase  Acetylthio C40, encoded by k141_133_8.
- 3 Hydroxy 4 acetylthiobutanyl CoA <=> 4 acetylthiobut 2 enoyl CoA + H2O in the cytosol. 3 hydroxyacyl Coa dehydratase   3R  3 hydroxy 4 acetylthiobutanoyl CoA, encoded by k141_146_48.
- 3 Hydroxy 4 acetylthiobutanyl CoA + H2O => 3 Hydroxy 4 acetylthiobutanoic acid + CoA + H+ in the cytosol. R hydroxy acetylthio acyl CoA thioesterase  Acetylthio C40, no gene assigned.

Genes: k141_133_8, k141_76_107, k141_146_48, k141_34_24